AGORA 1.03 Clostridium botulinum F str. 230613: Reactions with no subsystem
Organism: Clostridium botulinum F str. 230613
6 reactions and 20 genes.

1. ATP synthase (four protons for one ATP) (ATPS4)
   ADP [cytosol] + 4 H+ [extracellular space] + phosphate [cytosol] → ATP [cytosol] + H2O [cytosol] + 3 H+ [cytosol]
   Genes: (758678.3.peg.151 and 758678.3.peg.152 and 758678.3.peg.153 and 758678.3.peg.154 and 758678.3.peg.155 and 758678.3.peg.156 and 758678.3.peg.157 and 758678.3.peg.158) or (758678.3.peg.2766 and 758678.3.peg.2767 and 758678.3.peg.2768 and 758678.3.peg.2769 and 758678.3.peg.2770 and 758678.3.peg.2771 and 758678.3.peg.2772 and 758678.3.peg.2773)

2. cytochrome oxidase bd (ubiquinol-8: 2 protons) (CYTBD)
   2 H+ [cytosol] + 0.5 O2 [cytosol] + Ubiquinol-8 [cytosol] → H2O [cytosol] + 2 H+ [extracellular space] + Ubiquinone-8 [cytosol]
   Genes: g.3249.peg.1814

3. hydrogen:ferredoxin oxidoreductase (HYD4)
   Reduced ferredoxin → Oxidized ferredoxin + Hydrogen  (cytosol)

4. nitrite Reductase (NADH) (NTRIR2x), EC 1.7.1.15, 1.7.1.4
   5 H+ + 3 NADH + Nitrite → 2 H2O + 3 NAD+ + Ammonium  (cytosol)
   Genes: 758678.3.peg.1419 and 758678.3.peg.1420 and 758678.3.peg.1421

5. Nitrite reductase (NADP) (NTRIR2y), EC 1.7.1.4
   5 H+ + 3 NADPH + Nitrite → 2 H2O + 3 NADP+ + Ammonium  (cytosol)
   Genes: 758678.3.peg.1419 and 758678.3.peg.1420 and 758678.3.peg.1421

6. biomass010
   0.0079397 10-Formyltetrahydrofolate + 0.0079397 2-Demethylmenaquinone 8 + 0.0079397 5-Methyltetrahydrofolate + 0.0079397 acyl carrier protein + 0.0018061 Peptidoglycan polymer (n subunits) + 0.0079397 Adenosylcobalamin + 0.0018061 Anteisoheptadecanoyllipoteichoic acid (n=24), linked, unsubstituted + 0.0018061 Anteisoheptadecanoyllipoteichoic acid (n=24), linked, N-acetyl-D-glucosamine + 0.0018061 Anteisoheptadecanoyllipoteichoic acid (n=24), linked, D-alanine substituted + 0.0018061 Anteisoheptadecanoyllipoteichoic acid (n=24), linked, glucose substituted + 0.26756 L-alanine + 0.0079397 S-Adenosyl-L-methionine + 0.1934 L-argininium(1+) + 0.14833 L-asparagine + 0.14833 L-aspartate(1-) + 41.2914 ATP + 0.0079397 calcium(2+) + 0.0079397 Chloride + 0.0085871 cardiolipin (tetraoctadecanoyl, n-C18:0) + 0.0085871 cardiolipin (14-methyl-hexadecanoyl, anteiso-C17) + 0.0085871 cardiolipin (15-methyl-hexadecanoyl, iso-C17) + 0.0079397 CoA + 0.0079397 Co2+ + 0.026124 CTP + 0.0079397 Cu2+ + 0.056954 L-cysteine + 0.019274 dATP + 0.0076051 dCTP + 0.0076051 dGTP + DNA replication + 0.019274 dTTP + 0.0079397 FAD + 0.0079397 Fe2+ + 0.0079397 Fe3+ + 0.26101 L-glutamine + 0.26101 L-glutamate(1-) + 0.40933 Glycine + 0.0018061 glycerol teichoic acid (n=45), linked, unsubstituted + 0.0018061 glycerol teichoic acid (n=45), linked, D-ala substituted + 0.0018061 glycerol teichoic acid (n=45), linked, glucose substituted + 0.0079397 Reduced glutathione + 0.042403 GTP + 41.257 H+ + 0.081948 L-histidine + 0.0018061 Isoheptadecanoyllipoteichoic acid (n=24), linked, unsubstituted + 0.0018061 Isoheptadecanoyllipoteichoic acid (n=24), linked, N-acetyl-D-glucosamine + 0.0018061 Isoheptadecanoyllipoteichoic acid (n=24), linked, D-alanine substituted + 0.0018061 Isoheptadecanoyllipoteichoic acid (n=24), linked, glucose substituted + 0.27043 L-isoleucine + 0.0079397 potassium + 0.34746 L-leucine + 0.3237 L-lysinium(1+) + 0.1135 L-methionine + 0.0079397 magnesium + 0.0079397 Mn2+ + 0.0079397 Menaquinone 8 + 0.0079397 NAD+ + 0.0079397 NADP+ + 0.0085871 phosphatidylethanolamine (dioctadecanoyl, n-C18:0) + 0.0085871 Phosphatidylethanolamine (14-methyl-hexadecanoyl, anteiso-C17) + 0.0085871 Phosphatidylethanolamine (15-methyl-hexadecanoyl, iso-C17) + 0.0085871 Phosphatidylglycerol (dioctadecanoyl, n-C18:0) + 0.0085871 Phosphatidylglycerol (14-methyl-hexadecanoyl, anteiso-C17) + 0.0085871 Phosphatidylglycerol (15-methyl-hexadecanoyl, iso-C17) + 0.17619 L-phenylalanine + 0.0079397 Protoheme + 0.16103 L-proline + Protein biosynthesis + 0.0079397 Putrescine + 0.0079397 Pyridoxal 5-phosphate + 0.0079397 Ubiquinone-8 + 0.0079397 Riboflavin + RNA transcription + 0.21675 L-serine + 0.0079397 Siroheme + 0.0079397 sulfate + 0.0079397 Spermidine + 0.0018061 Stearoyllipoteichoic acid (n=24), linked, unsubstituted + 0.0018061 Stearoyllipoteichoic acid (n=24), linked, N-acetyl-D-glucosamine + 0.0018061 Stearoyllipoteichoic acid (n=24), linked, D-alanine substituted + 0.0018061 Stearoyllipoteichoic acid (n=24), linked, glucose substituted + 0.0018061 minor teichoic acid (acetylgalactosamine glucose phosphate, n=30) + 0.0079397 5,6,7,8-Tetrahydrofolate + 0.0079397 Thiamine diphosphate + 0.18684 L-threonine + 0.054496 L-tryptophan + 0.11104 L-tyrosine + 0.0018061 Undecaprenyl diphosphate + 0.028225 UTP + 0.30772 L-valine + 0.0079397 Zinc → 0.0072242 Peptidoglycan polymer (n-1 subunits) + 41.257 ADP + 0.0079397 apoprotein + Produced biomass + 0.0079397 Cobinamide + 0.0079397 5,6-Dimethylbenzimidazole + 45.354 H2O + 41.2491 phosphate + 0.18491 Diphosphate  (cytosol)

Genes: 758678.3.peg.151, 758678.3.peg.152, 758678.3.peg.153, 758678.3.peg.154, 758678.3.peg.155, 758678.3.peg.156, 758678.3.peg.157, 758678.3.peg.158, 758678.3.peg.2766, 758678.3.peg.2767, 758678.3.peg.2768, 758678.3.peg.2769, 758678.3.peg.2770, 758678.3.peg.2771, 758678.3.peg.2772, 758678.3.peg.2773, g.3249.peg.1814, 758678.3.peg.1419, 758678.3.peg.1420, 758678.3.peg.1421